Gut microbiome atlas model msp_0336: Riboflavin metabolism
Organism: Bacteroides fluxus (metagenomic species pangenome msp_0336)
11 reactions.
The model file names no subsystems; reactions are grouped by the subsystem or pathway that their identifiers have in BiGG, VMH, KEGG or MetaCyc, so a group may be only a fragment of its pathway.

- 3 H2O + GTP => PPi + Formate + H+ + 2,5-Diamino-6-(5'-phosphoribosylamino)-4-pyrimidineone in the cytosol. GTP 7,8-8,9-dihydrolase (pyrophosphate-forming) (EC 3.5.4.25), no gene assigned.
- H2O + H+ + 2,5-Diamino-6-(5'-phosphoribosylamino)-4-pyrimidineone => NH3 + 5-Amino-6--5-phosphoribosylaminouracil in the cytosol. 2,5-Diamino-6-hydroxy-4-(5-phosphoribosylamino)-pyrimidine (EC 3.5.4.26), no gene assigned.
- NADPH + H+ + 5-Amino-6--5-phosphoribosylaminouracil => NADP + 5-Amino-6--5-phosphoribitylaminouracil in the cytosol. 5-amino-6-(5-phosphoribitylamino)uracil:NADP+ 1'-oxidoreductase (EC 1.1.1.193), no gene assigned.
- H2O + 5-Amino-6--5-phosphoribitylaminouracil => Phosphate + H+ + 4--1-D-Ribitylamino-5-aminouracil in the cytosol. pyrimidine phosphatase (EC 3.1.3.-), no gene assigned.
- 4--1-D-Ribitylamino-5-aminouracil + 3-4-dihydroxy-2-butanone4-phosphate <=> 2 H2O + Phosphate + H+ + 6-7-Dimethyl-8--1-D-ribityllumazine in the cytosol. 6,7-Dimethyl-8-(1-D-ribityl)lumazine:6,7-dimethyl-8-(1-D-ribityl) (EC 2.5.1.9), no gene assigned.
- 2 6-7-Dimethyl-8--1-D-ribityllumazine => Riboflavin + 4--1-D-Ribitylamino-5-aminouracil in the cytosol. 6,7-Dimethyl-8-(1-D-ribityl)lumazine:6,7-dimethyl-8-(1-D-ribityl) (EC 2.5.1.9), no gene assigned.
- ATP + Riboflavin => ADP + FMN in the cytosol. ATP:riboflavin 5'-phosphotransferase (EC 2.7.1.26), no gene assigned.
- AMP + FMN => H2O + FAD in the cytosol. FAD nucleotidohydrolase (EC 3.6.1.9, 3.6.1.18), no gene assigned.
- ATP + FMN => PPi + FAD in the cytosol. ATP:FMN adenylyltransferase (EC 2.7.7.2), no gene assigned.
- H2O + FMN => Phosphate + H+ + Riboflavin in the cytosol. Riboflavin-5-phosphate phosphohydrolase (acid optimum) (EC 3.1.3.2), no gene assigned.
- D-Ribulose5-phosphate => Formate + H+ + 3-4-dihydroxy-2-butanone4-phosphate in the cytosol. 3,4-Dihydroxy-2-butanone 4-phosphate synthase (EC 4.1.99.12), no gene assigned.